AGORA2 Enorma massiliensis phI: Cell wall biosynthesis
Organism: Enorma massiliensis phI
48 reactions and 19 genes.

1. N-Acetyl-D-glucosamine(anhydrous)N-Acetylmuramyl-tripeptide amidase
   N-Acetyl-D-glucosamine(anhydrous)N-Acetylmuramyl-tripeptide + H2O -> L-alanine-D-glutamate-meso-2,6-diaminoheptanedioate + N-Acetyl-D-glucosamine(anhydrous)N-Acetylmuramic acid  (cytosol)
   Genes: HGEM_RS07155

2. N-Acetyl-D-glucosamine(anhydrous)N-Acetylmuramyl-tetrapeptide amidase
   N-Acetyl-D-glucosamine(anhydrous)N-Acetylmuramyl-tetrapeptide + H2O -> L-alanine-D-glutamate-meso-2,6-diaminoheptanedioate-D-alanine + N-Acetyl-D-glucosamine(anhydrous)N-Acetylmuramic acid  (cytosol)
   Genes: HGEM_RS07155

3. anhydrous-N-Acetylmuramyl-tripeptide amidase
   1,6-anhydrous-N-Acetylmuramyl-tripeptide + H2O -> L-alanine-D-glutamate-meso-2,6-diaminoheptanedioate + 1,6-anhydrous-N-Acetylmuramate  (cytosol)
   Genes: HGEM_RS07155

4. anhydrous-N-Acetylmuramyl-tetrapeptide amidase
   1,6-anhydrous-N-Acetylmuramyl-tetrapeptide + H2O -> L-alanine-D-glutamate-meso-2,6-diaminoheptanedioate-D-alanine + 1,6-anhydrous-N-Acetylmuramate  (cytosol)
   Genes: HGEM_RS07155

5. CDP-glycerol polyglycerophosphate glycerophosphotransferase
   N-Acetyl-beta-D-mannosaminyl-1,4-N-acetyl-D- glucosaminyldiphosphoundecaprenol + 45 CDPglycerol <-> 45 CMP + 45 H+ + Prenol-45n teichoic acid  (cytosol)

6. D-alanine-polyphosphoribitol ligase
   45 D-alanine + 45 ATP + Prenol-45n teichoic acid -> 45 AMP + 45 H2O + 45 Diphosphate + Prenol-45n teichoic acid-alanine substituted  (cytosol)

7. Teichoic acid D-alanine substituted export
   Peptidoglycan polymer (n-1 subunits) + Prenol-45n teichoic acid-alanine substituted <-> glycerol teichoic acid (n=45), linked, D-ala substituted + Undecaprenyl phosphate  (cytosol)
   Genes: HGEM_RS04680

8. UDP-N-acetylglucosamine:undecaprenylphosphate N-acetylglucosamine -1-phosphate transferase, EC 2.7.8.33
   UDP-N-acetyl-alpha-D-glucosamine(2-) + Undecaprenyl phosphate -> UMP + Undecaprenyl diphospho N-acetyl-glucosamine  (cytosol)
   Genes: HGEM_RS06250

9. Minor teichoic acid synthesis (n=30)
   H2O + 30 UDP-N-acetyl-D-galactosamine(2-) + 30 UDPglucose <-> minor teichoic acid (acetylgalactosamine glucose phosphate, n=30) + 30 UDP + 30 UMP  (cytosol)

10. teichuronic acid n=45 unlinked GalNAc-GlcA repeated
   45 UDP-N-acetyl-D-galactosamine(2-) + 45 UDP-D-glucuronate <-> 45 H+ + teichuronic acid (GlcA + GalNac, 45 repeating unit) + 45 UDP + 45 UMP  (cytosol)

11. phospho-N-acetylmuramoyl-pentapeptide-transferase (gamma-glutamate), EC 2.7.8.13
   UDP-N-acetylmuramoyl-L-alanyl-gamma-D-glutamyl-L-lysyl-D-alanyl-D-alanine + Undecaprenyl phosphate -> Undecaprenyl-diphospho-N-acetylmuramoyl-L-alanyl-gamma-D-glutamyl-L-lysyl-D-alanyl-D-alanine + UMP  (cytosol)
   Genes: mraY

12. UDP-N-acetylglucosamine-N-acetylmuramyl-(pentapeptide)pyrophosphoryl-undecaprenol N-acetylglucosamine transferase, EC 2.4.1.227
   Undecaprenyl-diphospho-N-acetylmuramoyl-L-alanyl-gamma-D-glutamyl-L-lysyl-D-alanyl-D-alanine + UDP-N-acetyl-alpha-D-glucosamine(2-) -> H+ + Undecaprenyl-diphospho-N-acetylmuramoyl-(N-acetylglucosamine)-L-alanyl-gamma-D-glutamyl-L-lysyl-D-alanyl-D-alanine + UDP  (cytosol)
   Genes: murG

13. glutamine synthetase (uaaGgla), EC 6.3.1.2
   ATP + Ammonium + Undecaprenyl-diphospho-N-acetylmuramoyl-(N-acetylglucosamine)-L-alanyl-gamma-D-glutamyl-L-lysyl-D-alanyl-D-alanine -> ADP + H+ + phosphate + Undecaprenyl-diphospho-N-acetylmuramoyl-(N-acetylglucosamine)-L-alanyl-D-isoglutaminyl-L-lysyl-D-alanyl-D-alanine  (cytosol)
   Genes: HGEM_RS02215

14. phospho-N-acetylmuramoyl-pentapeptide-transferase (meso-2,6-diaminopimelate), EC 2.7.8.13
   Undecaprenyl phosphate + UDP-N-acetylmuramoyl-L-alanyl-D-glutamyl-meso-2,6-diaminopimeloyl-D-alanyl-D-alanine -> Undecaprenyl-diphospho-N-acetylmuramoyl-L-alanyl-D-glutamyl-meso-2,6-diaminopimeloyl-D-alanyl-D-alanine + UMP  (cytosol)
   Genes: mraY

15. UDP-N-acetylglucosamine-N-acetylmuramyl-(pentapeptide)pyrophosphoryl-undecaprenol N-acetylglucosamine transferase, EC 2.4.1.227
   UDP-N-acetyl-alpha-D-glucosamine(2-) + Undecaprenyl-diphospho-N-acetylmuramoyl-L-alanyl-D-glutamyl-meso-2,6-diaminopimeloyl-D-alanyl-D-alanine -> H+ + Undecaprenyl-diphospho-N-acetylmuramoyl-(N-acetylglucosamine)-L-ala-D-glu-meso-2,6-diaminopimeloyl-D-ala-D-ala + UDP  (cytosol)
   Genes: murG

16. glutamine synthetase (uaagmda), EC 6.3.1.2
   ATP + Ammonium + Undecaprenyl-diphospho-N-acetylmuramoyl-(N-acetylglucosamine)-L-ala-D-glu-meso-2,6-diaminopimeloyl-D-ala-D-ala -> ADP + H+ + phosphate + Undecaprenyl-diphospho-N-acetylmuramoyl-(N-acetylglucosamine)-L-alanyl-D-glutaminyl-meso-2,6-diaminopimeloyl-D-alanyl-D-alanine  (cytosol)
   Genes: HGEM_RS02215

17. Peptidoglycan subunit synthesis
   Peptidoglycan polymer (n-1 subunits) + H+ + Undecaprenyl-diphospho-N-acetylmuramoyl-(N-acetylglucosamine)-L-ala-D-glu-meso-2,6-diaminopimeloyl-D-ala-D-ala -> Peptidoglycan polymer (n subunits) + CO2 + Undecaprenyl diphosphate  (cytosol)
   Genes: HGEM_RS02995

18. undecaprenyl-diphosphatase, EC 3.6.1.27
   H2O + Undecaprenyl diphosphate -> H+ + phosphate + Undecaprenyl phosphate  (cytosol)
   Genes: HGEM_RS07580

19. Teichoic acid glucose substituted export
   Peptidoglycan polymer (n-1 subunits) + Prenol-45n teichoic acid-glucose substituted <-> glycerol teichoic acid (n=45), linked, glucose substituted + Undecaprenyl phosphate  (cytosol)
   Genes: HGEM_RS04680

20. Teichoic acid unsubstituted export
   Peptidoglycan polymer (n-1 subunits) + Prenol-45n teichoic acid <-> glycerol teichoic acid (n=45), linked, unsubstituted + Undecaprenyl phosphate  (cytosol)
   Genes: HGEM_RS04680

21. Polyglycerol-phosphate alpha-glucosyltransferase
   Prenol-45n teichoic acid + 45 UDPglucose <-> 45 H+ + Prenol-45n teichoic acid-glucose substituted + 45 UDP  (cytosol)

22. glucosamine-1-phosphate N-acetyltransferase, EC 2.3.1.157
   Acetyl-CoA + D-Glucosamine 1-phosphate -> N-Acetyl-D-glucosamine 1-phosphate + CoA + H+  (cytosol)
   Genes: glmU and glmU

23. glutamine synthetase (uaaAgld), EC 6.3.1.2
   ATP + Ammonium + Undecaprenyl-diphospho-N-acetylmuramoyl-(N-acetylglucosamine)-L-alanyl-D-glutamyl-L-lysyl-D-alanyl-D-alanine -> ADP + H+ + phosphate + Undecaprenyl-diphospho-N-acetylmuramoyl-(N-acetylglucosamine)-L-alanyl-D-glutaminyl-L-lysyl-D-alanyl-D-alanine  (cytosol)
   Genes: HGEM_RS02215

24. murein D,D-carboxypeptidase (murein5px4p) (periplasm)
   H2O + two disacharide linked murein units, pentapeptide crosslinked tetrapeptide (A2pm->D-ala) (middle of chain) <-> D-alanine + two disacharide linked murein units, tetrapeptide corsslinked tetrapeptide (A2pm->D-ala) (middle of chain)  (cytosol)
   Genes: HGEM_RS01240

25. murein D,D-carboxypeptidase (murein5p4p) (periplasm)
   H2O + two linked disacharide pentapeptide and tetrapeptide murein units (uncrosslinked, middle of chain) <-> D-alanine + two linked disacharide tetrapeptide murein units (uncrosslinked, middle of chain)  (cytosol)
   Genes: HGEM_RS01240

26. Stearoyl-lipoteichoic acid synthesis n=24 unlinked D-alanine substituted
   24 D-alanine + 24 ATP + Stearoyllipoteichoic acid (n=24), linked, unsubstituted -> 24 AMP + 24 H2O + 24 Diphosphate + Stearoyllipoteichoic acid (n=24), linked, D-alanine substituted  (cytosol)

27. murein D,D-endopeptidase (murein4px4p) (periplasm)
   H2O + two disacharide linked murein units, tetrapeptide corsslinked tetrapeptide (A2pm->D-ala) (middle of chain) <-> two linked disacharide tetrapeptide murein units (uncrosslinked, middle of chain)  (cytosol)
   Genes: HGEM_RS01240

28. murein D,D-endopeptidase (murein4px4px4p) (periplasm)
   H2O + three disacharide linked murein units (tetrapeptide crosslinked tetrapeptide (A2pm->D-ala) & tetrapeptide corsslinked tetrapepti... <Preview truncated at 128 characters> <-> three disacharide linked murein units (tetrapeptide crosslinked tetrapeptide (A2pm->D-ala), one uncrosslinked tetrapaptide) (mid... <Preview truncated at 128 characters>  (cytosol)
   Genes: HGEM_RS01240

29. phosphoglucosamine mutase, EC 5.4.2.10
   D-Glucosamine 1-phosphate <-> D-Glucosamine 6-phosphate  (cytosol)
   Genes: glmM or HGEM_RS00005

30. Stearoyl-UDP-glucosyltransferase monoglucosyl
   1,2-Diacyl-sn-glycerol (dioctadecanoyl, n-C18:0) + UDPglucose -> H+ + Monoglucosyl-1,2 distearoylglycerol + UDP  (cytosol)

31. Stearoyl-UDP-glucosyltransferase diglucosyl
   Monoglucosyl-1,2 distearoylglycerol + UDPglucose -> Diglucosyl-1,2 distearoylglycerol + H+ + UDP  (cytosol)

32. stearoyl-lipoteichoic acid synthesis (n=24), linked, unsubstituted, EC 2.7.8.12
   24 CDPglycerol + Diglucosyl-1,2 distearoylglycerol <-> 24 CMP + 24 H+ + Stearoyllipoteichoic acid (n=24), linked, unsubstituted  (cytosol)

33. Stearoyl-lipoteichoic acsd synthesis n=24 linked glucose substituted
   Stearoyllipoteichoic acid (n=24), linked, unsubstituted + 24 UDPglucose <-> 24 H+ + Stearoyllipoteichoic acid (n=24), linked, glucose substituted + 24 UDP  (cytosol)

34. stearoyl-lipoteichoic acid synthesis (n=24), linked, N-acetylglucosamine substituted, EC 2.7.8.-
   Stearoyllipoteichoic acid (n=24), linked, unsubstituted + 24 UDP-N-acetyl-alpha-D-glucosamine(2-) <-> 24 H+ + Stearoyllipoteichoic acid (n=24), linked, N-acetyl-D-glucosamine + 24 UDP  (cytosol)
   Genes: HGEM_RS06250

35. dTDP-6-deoxy-L-mannose:NADP+ 4-oxidoreductase
   GDP-L-rhamnose + NADP+ <-> GDP-4-oxo-L-rhamnose + H+ + NADPH  (cytosol)
   Genes: HGEM_RS00235

36. myristoyl-lipoteichoic acid synthesis (n=24), linked, N-acetylglucosamine substituted, EC 2.7.8.-
   Myristoyllipoteichoic acid (n=24), linked, unsubstituted + 24 UDP-N-acetyl-alpha-D-glucosamine(2-) <-> 24 H+ + Myristoyllipoteichoic acid (n=24), linked, N-acetyl-D-glucosamine + 24 UDP  (cytosol)
   Genes: HGEM_RS06250

37. palmitoyl-lipoteichoic acid synthesis (n=24), linked, N-acetylglucosamine substituted, EC 2.7.8.-
   Palmitoyllipoteichoic acid (n=24), linked, unsubstituted + 24 UDP-N-acetyl-alpha-D-glucosamine(2-) <-> 24 H+ + Palmitoyllipoteichoic acid (n=24), linked, N-acetyl-D-glucosamine + 24 UDP  (cytosol)
   Genes: HGEM_RS06250

38. anteisopentadecanoyl-lipoteichoic acid synthesis (n=24), linked, N-acetylglucosamine substituted, EC 2.7.8.-
   Anteisopentadecanoyllipoteichoic acid (n=24), linked, unsubstituted + 24 UDP-N-acetyl-alpha-D-glucosamine(2-) <-> Anteisopentadecanoyllipoteichoic acid (n=24), linked, N-acetyl-D-glucosamine + 24 H+ + 24 UDP  (cytosol)
   Genes: HGEM_RS06250

39. isotetradecanoyl-lipoteichoic acid synthesis (n=24), linked, N-acetylglucosamine substituted, EC 2.7.8.-
   Isotetradecanoyllipoteichoic acid (n=24), linked, unsubstituted + 24 UDP-N-acetyl-alpha-D-glucosamine(2-) <-> 24 H+ + Isotetradecanoyllipoteichoic acid (n=24), linked, N-acetyl-D-glucosamine + 24 UDP  (cytosol)
   Genes: HGEM_RS06250

40. isopentadecanoyl-lipoteichoic acid synthesis (n=24), linked, N-acetylglucosamine substituted, EC 2.7.8.-
   Isopentadecanoyllipoteichoic acid (n=24), linked, unsubstituted + 24 UDP-N-acetyl-alpha-D-glucosamine(2-) <-> 24 H+ + Isopentadecanoyllipoteichoic acid (n=24), linked, N-acetyl-D-glucosamine + 24 UDP  (cytosol)
   Genes: HGEM_RS06250

41. isohexadecanoyl-lipoteichoic acid synthesis (n=24), linked, N-acetylglucosamine substituted, EC 2.7.8.-
   Isohexadecanoyllipoteichoic acid (n=24), linked, unsubstituted + 24 UDP-N-acetyl-alpha-D-glucosamine(2-) <-> 24 H+ + Isohexadecanoyllipoteichoic acid (n=24), linked, N-acetyl-D-glucosamine + 24 UDP  (cytosol)
   Genes: HGEM_RS06250

42. UDP-N-acetylmuramoyl-L-alanyl-D-glutamyl-L-lysine:alanyl-D-alanine
   D-Alanyl-D-alanine + ATP + UDP-N-acetylmuramoyl-L-alanyl-gamma-D-glutamyl-L-lysine <-> ADP + H+ + phosphate + UDP-N-acetylmuramoyl-L-alanyl-gamma-D-glutamyl-L-lysyl-D-alanyl-D-alanine  (cytosol)
   Genes: HGEM_RS04195

43. UDP-N-acetylenolpyruvoylglucosamine reductase, EC 1.1.1.158
   H+ + NADPH + UDP-N-acetyl-3-O-(1-carboxyvinyl)-D-glucosamine -> NADP+ + UDP-N-acetylmuramate  (cytosol)
   Genes: murB or murB

44. UDP-N-acetylmuramoyl-L-alanine synthetase, EC 6.3.2.8
   L-alanine + ATP + UDP-N-acetylmuramate -> ADP + H+ + phosphate + UDP-N-acetylmuramoyl-L-alanine  (cytosol)
   Genes: murC

45. UDP-N-acetylmuramoyl-L-alanyl-D-glutamate synthetase, EC 6.3.2.9
   ATP + D-Glutamate + UDP-N-acetylmuramoyl-L-alanine -> ADP + H+ + phosphate + UDP-N-acetylmuramoyl-L-alanyl-D-glutamate  (cytosol)
   Genes: murD

46. UDP-N-acetylmuramoyl-L-alanyl-D-glutamyl-meso-2,6-diaminopimelate synthetase, EC 6.3.2.13
   meso-2,6-Diaminoheptanedioate + ATP + UDP-N-acetylmuramoyl-L-alanyl-D-glutamate -> ADP + H+ + phosphate + UDP-N-acetylmuramoyl-L-alanyl-D-gamma-glutamyl-meso-2,6-diaminopimelate  (cytosol)
   Genes: HGEM_RS00545

47. UDP-N-acetylmuramoyl-L-alanyl-D-glutamyl-meso-2,6-diaminopimeloyl-D-alanyl-D-alanine synthetase, EC 6.3.2.15
   D-Alanyl-D-alanine + ATP + UDP-N-acetylmuramoyl-L-alanyl-D-gamma-glutamyl-meso-2,6-diaminopimelate -> ADP + H+ + phosphate + UDP-N-acetylmuramoyl-L-alanyl-D-glutamyl-meso-2,6-diaminopimeloyl-D-alanyl-D-alanine  (cytosol)
   Genes: HGEM_RS04195

48. URFGTT, EC 2.1.1.-
   2-Octaprenyl-6-methoxy-1,4-benzoquinone + S-Adenosyl-L-methionine -> 2-Octaprenyl-3-methyl-6-methoxy-1,4-benzoquinone + S-Adenosyl-L-homocysteine + H+  (cytosol)
   Genes: HGEM_RS08355 or HGEM_RS08355